AGORA2 Kytococcus sedentarius DSM 20547: Pyrimidine catabolism
Organism: Kytococcus sedentarius DSM 20547
13 reactions and 8 genes.
Reactions are grouped by the subsystem they have in other AGORA2 strains.

1. dCTP aminohydrolase (dUMP-forming) (DCTPAH)
   dCTP + 2 H2O -> dUMP + Ammonium + Diphosphate  (cytoplasm)
   Genes: g.1725.peg.2576
   MetaNetX MNXR93919

2. 5-Nucleotidase (dUMP) (NTD1), EC 3.1.3.5, 3.1.3.89
   dUMP + H2O -> Deoxyuridine + phosphate  (cytoplasm)
   Genes: g.1725.peg.2591
   Rhea 29358; KEGG R02102; MetaNetX MNXR102028

3. Dihydropyrimidinase (5, 6-Dihydrouracil) (DHPM1), EC 3.5.2.2
   5,6-dihydrouracil + H2O -> N-carbamoyl-beta-alaninate + H+  (cytoplasm)
   Genes: g.1725.peg.1091 or g.1725.peg.1982
   Rhea 16124; KEGG R02269; MetaNetX MNXR97432

4. Dihydropyrimidinase (Dihydrothymine) (DHPM2), EC 3.5.2.2
   5,6-dihydrothymine + H2O -> 3-Ureidoisobutyrate + H+  (cytoplasm)
   Genes: g.1725.peg.1091 or g.1725.peg.1982
   MetaNetX MNXR97433

5. DUTP Diphosphatase (DUTPDP), EC 3.6.1.-, 3.6.1.23, 3.6.1.9
   dUTP + H2O -> dUMP + H+ + Diphosphate  (cytoplasm)
   Genes: g.1725.peg.104 or g.1725.peg.2572
   Rhea 10251; KEGG R02100; MetaNetX MNXR97822

6. 5-Nucleotidase (UMP) (NTD2), EC 3.1.3.5
   H2O + UMP -> phosphate + Uridine  (cytoplasm)
   Genes: g.1725.peg.2591
   Rhea 29362; KEGG R00963; MetaNetX MNXR102032

7. Pyrimidine-Nucleoside Phosphorylase (Uracil) (PYNP2r), EC 2.4.2.2, 2.4.2.3
   phosphate + Uridine <-> alpha-D-Ribose 1-phosphate + uracil  (cytoplasm)
   Genes: g.1725.peg.2585
   Rhea 24391; KEGG R01876; MetaNetX MNXR103377

8. pyrimidine-nucleoside phosphorylase (cytosine) (PYNP1), EC 2.4.2.2
   cytosine + alpha-D-Ribose 1-phosphate -> Cytidine + phosphate  (cytoplasm)
   Genes: g.1725.peg.2585

9. Cytidine Deaminase (CYTD), EC 3.5.4.5
   Cytidine + H2O + H+ -> Ammonium + Uridine  (cytoplasm)
   Genes: g.1725.peg.2576 or g.1725.peg.2349
   Rhea 16072; KEGG R01878; MetaNetX MNXR97039

10. 5-Nucleotidase (dCMP) (NTD3), EC 3.1.3.5, 3.1.3.89
   dCMP + H2O -> Deoxycytidine + phosphate  (cytoplasm)
   Genes: g.1725.peg.2591
   Rhea 29366; KEGG R01664; MetaNetX MNXR102033

11. Deoxycytidine Deaminase (DCYTD), EC 3.5.4.5
   Deoxycytidine + H2O + H+ -> Deoxyuridine + Ammonium  (cytoplasm)
   Genes: g.1725.peg.2576 or g.1725.peg.2349
   Rhea 13436; KEGG R02485; MetaNetX MNXR97207

12. 5-Nucleotidase (CMP) (NTD4), EC 3.1.3.5, 3.1.3.91
   CMP + H2O -> Cytidine + phosphate  (cytoplasm)
   Genes: g.1725.peg.2591
   Rhea 29370; KEGG R00511; MetaNetX MNXR102034

13. 5-Nucleotidase (dTMP) (NTD5), EC 3.1.3.35, 3.1.3.5, 3.1.3.89
   dTMP + H2O -> phosphate + Thymidine  (cytoplasm)
   Genes: g.1725.peg.2591
   Rhea 11083; KEGG R01569; MetaNetX MNXR102035

Genes: g.1725.peg.2576, g.1725.peg.2349, g.1725.peg.1091, g.1725.peg.1982, g.1725.peg.104, g.1725.peg.2572, g.1725.peg.2591, g.1725.peg.2585